One subsystem of AGORA2 Prevotella disiens JCM 6334, a genome-scale metabolic model of Prevotella disiens JCM 6334, version 2.01: 9 reactions and 12 genes.
Reactions are grouped by the subsystem they have in other AGORA2 strains.

reaction | equation | compartment | EC | gene rule | PMID
D-Fructose 1-Phosphate D-Glyceraldehyde-3-Phosphate-Lyase | D-Fructose 1-phosphate <=> Dihydroxyacetone phosphate + D-Glyceraldehyde | cytoplasm | 4.1.2.13 | g.208292.CDS.814 | -
Triokinase | ATP + D-Glyceraldehyde => ADP + Glyceraldehyde 3-phosphate + proton | cytoplasm | 2.7.1.28 | g.208292.CDS.91 | -
GDP-L-Fucose Synthase | GDP-4-dehydro-6-deoxy-alpha-D-mannose(2-) + proton + Nicotinamide adenine dinucleotide phosphate - reduced => GDP-L-fucose(2-) + Nicotinamide adenine dinucleotide phosphate | cytoplasm | 1.1.1.271 | g.208292.CDS.711 | -
Mannose-1-Phosphate Guanylyltransferase (GDP) | GDP + proton + D-Mannose 1-phosphate => GDP-alpha-D-mannose(2-) + hydrogenphosphate | cytoplasm | 2.7.7.22 | g.208292.CDS.1760 or g.208292.CDS.644 or g.208292.CDS.644 or g.208292.CDS.1760 | -
Phosphomannomutase | D-Mannose 1-phosphate <=> D-Mannose 6-phosphate | cytoplasm | 5.4.2.8 | g.208292.CDS.1325 or g.208292.CDS.2167 | -
Mannose-6-Phosphate Isomerase | D-Mannose 6-phosphate <=> D-Fructose 6-phosphate | cytoplasm | 5.3.1.8 | g.208292.CDS.741 | -
UTP:D-Fructose-6-Phosphate 1-Phosphotransferase | D-Fructose 6-phosphate + UTP => D-Fructose 1,6-bisphosphate + proton + UDP | cytoplasm | - | g.208292.CDS.2339 or g.208292.CDS.2007 | -
xylose isomerase | D-glucose <=> D-Fructose | cytoplasm | 5.3.1.5 | g.208292.CDS.1489 | -
Hexokinase (D-Fructose:ATP) | ATP + D-Fructose => ADP + D-Fructose 6-phosphate + proton | cytoplasm | 2.7.1.1, 2.7.1.4 | g.208292.CDS.1723 | -

Genes: g.208292.CDS.814, g.208292.CDS.711, g.208292.CDS.1723, g.208292.CDS.1760, g.208292.CDS.644, g.208292.CDS.741, g.208292.CDS.1325, g.208292.CDS.2167, g.208292.CDS.91, g.208292.CDS.1489, g.208292.CDS.2339, g.208292.CDS.2007

Subsystem: Fructose and mannose metabolism